Propanoate metabolism in an organism or community that the file does not name
Subsystem of 1496.5035.PATRIC.KEGGprot.bhi (csbl/cdifficile_diet_interactions), a genome-scale metabolic model of an organism or community that the file does not name. It holds 8 reactions and 13 genes.
The model file names no subsystems; reactions are grouped by the subsystem or pathway that their identifiers have in BiGG, VMH, KEGG or MetaCyc, so a group may be only a fragment of its pathway.
The model names genes by KEGG entries, such as tgg:A3K92_07265. These are probably homologs, not this organism's own genes.

reaction | equation | compartment | EC | gene rule | PMID
Propanoate:CoA ligase (ADP-forming) | Propionate + ATP + CoA <=> Propionyl-CoA + ADP + Phosphate | cytosol | 6.2.1.13 | tgg:A3K92_07265 | -
PTAALT-RXN | Phosphate + Propionyl-CoA <=> Propionyl phosphate + CoA | cytosol | 2.3.1.-, 2.3.1.222, 2.3.1.8 | cdc:CD196_2524 or rtg:NCTC13098_06494 or pdc:CDIF630_02124 | -
ATP:propanoate phosphotransferase | ATP + Propionate <=> ADP + Propionyl phosphate | cytosol | 2.7.2.1, 2.7.2.15 | cdf:CD630_11750 | -
Lactoyl-CoA hydro-lyase | Lactoyl-CoA <=> Acrylyl-CoA + H2O | cytosol | 4.2.1.54 | meg:DKB62_04100 or cno:NT01CX_2368 or dmi:Desmer_1800 | -
Propane-1,3-diol:NAD+ 1-oxidoreductase | Propanal + NADH + H+ <=> Optal + NAD | cytosol | 1.1.1.1, 1.1.1.202 | pdc:CDIF630_02111 | -
Acetoacetyl-CoA:acetate CoA-transferase | Acetate + Acetoacetyl-CoA <=> Acetyl-CoA + Acetoacetate | cytosol | 2.8.3.-, 2.8.3.8 | cdc:CD196_2518 or cdc:CD196_2519 | -
2-Hydroxybutyrate:NAD+ oxidoreductase | 2-Hydroxybutyrate + NAD <=> NADH + H+ + 2-Oxobutyrate | cytosol | 1.1.1.27 | cdc:CD196_2027 | -
Glycerone-Phosphate Phosphate-Lyase (Methylglyoxal-Forming) | Glycerone-phosphate => Phosphate + 2-Oxopropanal | cytosol | 4.2.3.3 | cdf:CD630_11530 | -

Genes: tgg:A3K92_07265, meg:DKB62_04100, cno:NT01CX_2368, dmi:Desmer_1800, cdc:CD196_2524, rtg:NCTC13098_06494, pdc:CDIF630_02124, pdc:CDIF630_02111, cdc:CD196_2518, cdc:CD196_2519, cdf:CD630_11750, cdc:CD196_2027, cdf:CD630_11530